166501.0 (lanl/friendlyNets): Exchange and demand reactions
Organism: Thermobaculum terrenum
65 reactions.

Boundary reactions, extracellular space, both ways: H+; Nitrite; Pb; PPi; Cd2+; Cbl; Glycerol-3-phosphate; Ca2+; Cu2+; L-Leucine; Cys-Gly; NH3; Ni2+; hexanesulfonate; Phosphate; Zn2+; ethanesulfonate; Gly-Cys; Heme; K+; Maltose; Isethionate; butanesulfonate; Sulfate; Na+; Mn2+; Co2+; Cl-; Hg2+; Nitrate; Sulfoacetate; Mg; H2S2O3; L-Isoleucine; BIOT; Vitamin B12; methanesulfonate; Uracil; L-Glutamine; L-Valine; Thymine; L-Lysine; tungstate; Chitobiose; Calomide; Ala-Ala; Arsenite; H2O; fe3; O2; CO2.

Boundary reactions, cytosol, leaves the system: Biomass; glycogen(n-1); S-Adenosyl-4-methylthio-2-oxobutanoate.

Boundary reactions, extracellular space, enters the system: Thiamin; Ciliatine; Spermidine; meso-2,6-Diaminopimelate; Putrescine; Dephospho-CoA; Fe2+; L-Arginine; S-Adenosyl-L-methionine; 1,2-Diacyl-sn-glycerol dioctadecanoyl.

Boundary reactions, extracellular space, leaves the system: 7-8-Diaminononanoate.